One subsystem of filtered-Reactions.tbl (DriesClose/Validation-PaRMMoSaHN), a genome-scale metabolic model of an organism or community that the file does not name: 3 reactions and 1 gene.

1. L-Leucine:2-oxoglutarate aminotransferase, EC 2.6.1.42
   2-Oxoglutarate + L-Leucine <-> L-Glutamate + 4MOP  (cytosol)
   Genes: NOEMGP_12645
   KEGG R01090; MetaNetX MNXR96229

2. L-Valine:2-oxoglutarate aminotransferase, EC 2.6.1.42
   2-Oxoglutarate + L-Valine <-> L-Glutamate + 3-Methyl-2-oxobutanoate  (cytosol)
   Genes: NOEMGP_12645
   KEGG R01214; MetaNetX MNXR96230

3. L-Isoleucine:2-oxoglutarate aminotransferase, EC 2.6.1.42
   2-Oxoglutarate + L-Isoleucine <-> L-Glutamate + 3MOP  (cytosol)
   Genes: NOEMGP_12645
   KEGG R02199; MetaNetX MNXR96228

Subsystem: L-valine degradation III (oxidative Stickland reaction)